A KEGG organism pathway
Organism: Zonotrichia albicollis (white-throated sparrow) (Eukaryotes > Animals > Birds > Passeriformes) (part 5 of 11)
The steps and any description are KEGG's general ones. This genome's genes are matched to them by orthology.

[Reaction sequence 77 (genes listed for only part of it)]
Step 2: Formamidopyrimidine nucleoside triphosphate <=> 2,5-Diaminopyrimidine nucleoside triphosphate. Reaction R05046 (GCH1), as in step 2 of reaction sequence 19.
Step 3: 2,5-Diaminopyrimidine nucleoside triphosphate <=> 2,5-Diamino-6-(5'-triphosphoryl-3',4'-trihydroxy-2'-oxopentyl)-amino-4-oxopyrimidine. Reaction R05048 (GCH1), as in step 3 of reaction sequence 19.
Step 4: 2,5-Diamino-6-(5'-triphosphoryl-3',4'-trihydroxy-2'-oxopentyl)-amino-4-oxopyrimidine <=> 7,8-Dihydroneopterin 3'-triphosphate. Reaction R04639 (GCH1), as in step 4 of reaction sequence 19.
Step 5: 7,8-Dihydroneopterin 3'-triphosphate <=> Dihydroneopterin phosphate. Reaction R04638. No gene is listed for this step.
Step 6: Dihydroneopterin phosphate <=> 7,8-Dihydroneopterin. Reaction R04621. No gene is listed for this step.
* Alternative to steps 5-6: 7,8-Dihydroneopterin 3'-triphosphate <=> 7,8-Dihydroneopterin. 7,8-Dihydroneopterin 3'-triphosphate + 3 H2O <=> 7,8-Dihydroneopterin + 3 Orthophosphate (R04620, EC 3.1.3.1). Catalysed by alkaline phosphatase: ALPL (102061693), ALPI (102065941), 102066122.
Step 7: 7,8-Dihydroneopterin <=> 6-(Hydroxymethyl)-7,8-dihydropterin. Reaction R03504. No gene is listed for this step.
Step 8: 6-(Hydroxymethyl)-7,8-dihydropterin <=> 6-Hydroxymethyl-7,8-dihydropterin diphosphate. Reaction R03503. No gene is listed for this step.
Step 9: From the product of step 7: 6-(Hydroxymethyl)-7,8-dihydropterin <=> Dihydropteroate. Reaction R03066. No gene is listed for this step.
Step 10: From the product of step 8: 6-Hydroxymethyl-7,8-dihydropterin diphosphate <=> Dihydropteroate. Reaction R03067. No gene is listed for this step.
Step 11: Dihydropteroate <=> Dihydrofolate. ATP + Dihydropteroate + L-Glutamate <=> ADP + Orthophosphate + Dihydrofolate (R02237, EC 6.3.2.17). Catalysed by folylpolyglutamate synthase: FPGS (102069246).
Step 12: Dihydrofolate <=> Tetrahydrofolate. Tetrahydrofolate + NAD+ <=> Dihydrofolate + NADH + H+ (R00936, EC 1.5.1.3). Catalysed by dihydrofolate reductase: DHFR (102061807). Alternatively: Tetrahydrofolate + NADP+ <=> Dihydrofolate + NADPH + H+ (R00939, EC 1.5.1.3). Catalysed by dihydrofolate reductase: DHFR.

[Reaction sequence 78 (genes listed for only part of it)]
Step 1: L-Methionine <=> S-Adenosyl-L-methionine. Reaction R00177 (MAT1A, MAT2B), as in step 1 of reaction sequence 45.
Step 2: S-Adenosyl-L-methionine <=> S-Adenosylmethioninamine. S-Adenosyl-L-methionine + H+ <=> S-Adenosylmethioninamine + CO2 (R00178, EC 4.1.1.50). Catalysed by S-adenosylmethionine decarboxylase: AMD1 (102068082).
Step 3: S-Adenosylmethioninamine <=> 5'-Methylthioadenosine. S-Adenosylmethioninamine + Putrescine <=> 5'-Methylthioadenosine + Spermidine (R01920, EC 2.5.1.16). Catalysed by spermidine synthase: SRM (102064442).
Step 4: 5'-Methylthioadenosine <=> 5-Methylthio-D-ribose. Reaction R01401. No gene is listed for this step.
Step 5: 5-Methylthio-D-ribose <=> S-Methyl-5-thio-D-ribose 1-phosphate. Reaction R04143. No gene is listed for this step.
* Alternative to steps 4-5: 5'-Methylthioadenosine <=> S-Methyl-5-thio-D-ribose 1-phosphate. 5'-Methylthioadenosine + Orthophosphate <=> Adenine + S-Methyl-5-thio-D-ribose 1-phosphate (R01402, EC 2.4.2.28). Catalysed by 5'-methylthioadenosine phosphorylase: MTAP (102062136); purine-nucleoside/S-methyl-5'-thioadenosine phosphorylase / adenosine deaminase: LACC1.
Step 6: S-Methyl-5-thio-D-ribose 1-phosphate <=> S-Methyl-5-thio-D-ribulose 1-phosphate. Reaction R04420. No gene is listed for this step.
Step 7: S-Methyl-5-thio-D-ribulose 1-phosphate <=> 2,3-Diketo-5-methylthiopentyl-1-phosphate. S-Methyl-5-thio-D-ribulose 1-phosphate <=> 2,3-Diketo-5-methylthiopentyl-1-phosphate + H2O (R07392, EC 4.2.1.109). Catalysed by methylthioribulose-1-phosphate dehydratase: APIP (102067350).
Step 8: 2,3-Diketo-5-methylthiopentyl-1-phosphate <=> 2-Hydroxy-3-keto-5-methylthiopentenyl-1-phosphate. Reaction R07393. No gene is listed for this step.
Step 9: 2-Hydroxy-3-keto-5-methylthiopentenyl-1-phosphate <=> 1,2-Dihydroxy-5-(methylthio)pent-1-en-3-one. Reaction R07394. No gene is listed for this step.
* Alternative to steps 8-9: 2,3-Diketo-5-methylthiopentyl-1-phosphate <=> 1,2-Dihydroxy-5-(methylthio)pent-1-en-3-one. 2,3-Diketo-5-methylthiopentyl-1-phosphate + H2O <=> 1,2-Dihydroxy-5-(methylthio)pent-1-en-3-one + Orthophosphate (R07395, EC 3.1.3.77). Catalysed by enolase-phosphatase E1: ENOPH1 (102073637).
Step 10: 1,2-Dihydroxy-5-(methylthio)pent-1-en-3-one <=> 4-Methylthio-2-oxobutanoic acid. 1,2-Dihydroxy-5-(methylthio)pent-1-en-3-one + Oxygen <=> 4-Methylthio-2-oxobutanoic acid + Formate (R07364, EC 1.13.11.54). Catalysed by 1,2-dihydroxy-3-keto-5-methylthiopentene dioxygenase: ADI1 (102065526).
Step 11: 4-Methylthio-2-oxobutanoic acid <=> L-Methionine. 4-Methylthio-2-oxobutanoic acid + L-Glutamate <=> L-Methionine + 2-Oxoglutarate (R07396, EC 2.6.1.5). Catalysed by tyrosine aminotransferase: TAT.

[Reaction sequence 79 (genes listed for only part of it)]
Step 1: L-Glutamate <=> L-Glutamyl-tRNA(Glu). tRNA(Glu) + L-Glutamate + ATP <=> L-Glutamyl-tRNA(Glu) + Diphosphate + AMP (R05578, EC 6.1.1.17). Catalysed by glutamyl-tRNA synthetase: EARS2 (102064266); bifunctional glutamyl/prolyl-tRNA synthetase: EPRS1 (102065886).
Step 2: L-Glutamyl-tRNA(Glu) <=> (S)-4-Amino-5-oxopentanoate. Reaction R04109. No gene is listed for this step.
Step 3: (S)-4-Amino-5-oxopentanoate <=> 5-Aminolevulinate. Reaction R02272. No gene is listed for this step.
Step 4: 5-Aminolevulinate <=> Porphobilinogen. 2 5-Aminolevulinate <=> Porphobilinogen + 2 H2O (R00036, EC 4.2.1.24). Catalysed by porphobilinogen synthase: ALAD (102068043).
Step 5: Porphobilinogen <=> Hydroxymethylbilane. 4 Porphobilinogen + H2O <=> Hydroxymethylbilane + 4 Ammonia (R00084, EC 2.5.1.61). Catalysed by hydroxymethylbilane synthase: HMBS (102061118).
Step 6: Hydroxymethylbilane <=> Uroporphyrinogen III. Hydroxymethylbilane <=> Uroporphyrinogen III + H2O (R03165, EC 4.2.1.75). Catalysed by uroporphyrinogen-III synthase: UROS (102062076).
Step 7: Uroporphyrinogen III <=> Coproporphyrinogen III. Uroporphyrinogen III <=> Coproporphyrinogen III + 4 CO2 (R03197, EC 4.1.1.37). Catalysed by uroporphyrinogen decarboxylase: UROD (102064976).
Step 8: Coproporphyrinogen III <=> Protoporphyrinogen IX. Coproporphyrinogen III + Oxygen <=> Protoporphyrinogen IX + 2 CO2 + 2 H2O (R03220, EC 1.3.3.3). Catalysed by coproporphyrinogen III oxidase: CPOX (102072967).
Step 9: Protoporphyrinogen IX <=> Protoporphyrin. Reaction R03222 or R09489 or R12605. No gene is listed for this step.
Step 10: Protoporphyrin <=> Heme. Protoporphyrin + Fe2+ <=> Heme + 2 H+ (R00310, EC 4.98.1.1). Catalysed by protoporphyrin/coproporphyrin ferrochelatase: FECH (102060775).

[Reaction sequence 80 (genes listed for only part of it)]
Step 1: Heparan sulfate <=> (GlcA)2 (GlcN)1 (GlcNAc)1 (LIdoA)1 (S)4. Heparan sulfate + H2O <=> Heparan sulfate + G13034 (R07811, EC 3.2.1.166, 3.2.1.-). Catalysed by heparanase: HPSE (102062765); heparanase 2: HPSE2 (102064163).
Step 2: (GlcA)2 (GlcN)1 (GlcNAc)1 (LIdoA)1 (S)4 <=> (GlcA)2 (GlcN)1 (GlcNAc)1 (LIdoA)1 (S)3. G13034 + H2O <=> G13035 + Sulfate (R07812, EC 3.1.6.13). Catalysed by iduronate 2-sulfatase: IDS.
Step 3: (GlcA)2 (GlcN)1 (GlcNAc)1 (LIdoA)1 (S)3 <=> (GlcA)2 (GlcN)1 (GlcNAc)1 (S)3. G13035 + H2O <=> G13036 + L-Iduronic acid (R07813, EC 3.2.1.76). Catalysed by L-iduronidase: IDUA.
Step 4: (GlcA)2 (GlcN)1 (GlcNAc)1 (S)3 <=> (GlcA)2 (GlcN)1 (GlcNAc)1 (S)2. Reaction R07814. No gene is listed for this step.
Step 5: (GlcA)2 (GlcN)1 (GlcNAc)1 (S)2 <=> (GlcA)2 (GlcNAc)2 (S)2. Acetyl-CoA + G13037 <=> CoA + G13038 (R07815, EC 2.3.1.78). Catalysed by heparan-alpha-glucosaminide N-acetyltransferase: HGSNAT (102063652).
Step 6: (GlcA)2 (GlcNAc)2 (S)2 <=> (GlcA)2 (GlcNAc)1 (S)2. G13038 + H2O <=> G13039 + N-Acetyl-D-glucosamine (R07816, EC 3.2.1.50). Catalysed by alpha-N-acetylglucosaminidase: NAGLU (106629832).
Step 7: (GlcA)2 (GlcNAc)1 (S)2 <=> (GlcA)2 (GlcNAc)1 (S)1. Reaction R07817. No gene is listed for this step.
Step 8: (GlcA)2 (GlcNAc)1 (S)1 <=> (GlcA)1 (GlcNAc)1 (S)1. G13040 + H2O <=> G09660 + D-Glucuronate (R07818, EC 3.2.1.31). Catalysed by beta-glucuronidase: GUSB.
Step 9: (GlcA)1 (GlcNAc)1 (S)1 <=> (GlcA)1 (GlcNAc)1. G09660 + H2O <=> G02632 + Sulfate (R07819, EC 3.1.6.14). Catalysed by N-acetylglucosamine-6-sulfatase: GNS.

[Reaction sequence 81 (genes listed for only part of it)]
Step 1: L-Tryptophan <=> L-Formylkynurenine. Reaction R00678 (TDO2, IDO2), as in step 1 of reaction sequence 15.
Step 2: L-Formylkynurenine <=> L-Kynurenine. Reaction R01959 (AFMID), as in step 2 of reaction sequence 15.
Step 3: L-Kynurenine <=> 3-Hydroxy-L-kynurenine. Reaction R01960 (KMO), as in step 3 of reaction sequence 15.
Step 4: 3-Hydroxy-L-kynurenine <=> 3-Hydroxyanthranilate. Reaction R02668 (KYNU), as in step 4 of reaction sequence 15.
Step 5: 3-Hydroxyanthranilate <=> 2-Amino-3-carboxymuconate semialdehyde. Reaction R02665 (HAAO), as in step 5 of reaction sequence 15.
Step 6: 2-Amino-3-carboxymuconate semialdehyde <=> Quinolinate. Quinolinate + H2O <=> 2-Amino-3-carboxymuconate semialdehyde (R04293). Non-enzymatic.
Step 7: Quinolinate <=> Nicotinate D-ribonucleotide. Reaction R03348. No gene is listed for this step.
Step 8: Nicotinate D-ribonucleotide <=> Deamino-NAD+. ATP + Nicotinate D-ribonucleotide <=> Diphosphate + Deamino-NAD+ (R03005, EC 2.7.7.1, 2.7.7.18). Catalysed by nicotinamide mononucleotide adenylyltransferase: NMNAT1 (102060652), NMNAT2 (102064365), NMNAT3 (102065656).
Step 9: Deamino-NAD+ <=> NAD+. ATP + Deamino-NAD+ + L-Glutamine + H2O <=> AMP + Diphosphate + NAD+ + L-Glutamate (R00257, EC 6.3.5.1). Catalysed by NAD+ synthase (glutamine-hydrolysing): NADSYN1 (102067617).

[Reaction sequence 82]
Step 1: L-Glutamine <=> Carbamoyl phosphate. 2 ATP + L-Glutamine + HCO3- + H2O <=> 2 ADP + Orthophosphate + L-Glutamate + Carbamoyl phosphate (R00575, EC 6.3.5.5). Catalysed by carbamoyl-phosphate synthase / aspartate carbamoyltransferase / dihydroorotase: CAD (102074924).
Step 2: Carbamoyl phosphate <=> N-Carbamoyl-L-aspartate. Carbamoyl phosphate + L-Aspartate <=> Orthophosphate + N-Carbamoyl-L-aspartate (R01397, EC 2.1.3.2). Catalysed by carbamoyl-phosphate synthase / aspartate carbamoyltransferase / dihydroorotase: CAD.
Step 3: N-Carbamoyl-L-aspartate <=> (S)-Dihydroorotate. (S)-Dihydroorotate + H2O <=> N-Carbamoyl-L-aspartate (R01993, EC 3.5.2.3). Catalysed by carbamoyl-phosphate synthase / aspartate carbamoyltransferase / dihydroorotase: CAD.
Step 4: (S)-Dihydroorotate <=> Orotate. (S)-Dihydroorotate + Quinone <=> Orotate + Hydroquinone (R01868, EC 1.3.5.2). Catalysed by dihydroorotate dehydrogenase: DHODH (102070027).
Step 5: Orotate + 5-Phospho-alpha-D-ribose 1-diphosphate <=> Orotidine 5'-phosphate. Orotidine 5'-phosphate + Diphosphate <=> Orotate + 5-Phospho-alpha-D-ribose 1-diphosphate (R01870, EC 2.4.2.10). Catalysed by uridine monophosphate synthetase: UMPS (102070174).
Step 6: Orotidine 5'-phosphate <=> UMP. Orotidine 5'-phosphate <=> UMP + CO2 (R00965, EC 4.1.1.23). Catalysed by uridine monophosphate synthetase: UMPS.

[Reaction sequence 83 (genes listed for only part of it)]
Step 1: Propanoyl-CoA <=> Propenoyl-CoA. Electron-transferring flavoprotein + Propanoyl-CoA <=> Reduced electron-transferring flavoprotein + Propenoyl-CoA (R04432, EC 1.3.8.1). Catalysed by butyryl-CoA dehydrogenase: ACADS. Alternatively: Propanoyl-CoA + Oxygen <=> Propenoyl-CoA + Hydrogen peroxide (R12356, EC 1.3.3.6). Catalysed by acyl-CoA oxidase: ACOX1, ACOX3.
Step 2: Propenoyl-CoA <=> 3-Hydroxypropionyl-CoA. 3-Hydroxypropionyl-CoA <=> Propenoyl-CoA + H2O (R03045, EC 4.2.1.17). Catalysed by enoyl-CoA hydratase: ECHS1; enoyl-CoA hydratase / 3-hydroxyacyl-CoA dehydrogenase / 3,2-trans-enoyl-CoA isomerase: EHHADH; enoyl-CoA hydratase / long-chain 3-hydroxyacyl-CoA dehydrogenase: HADHA.
Step 3: 3-Hydroxypropionyl-CoA <=> 3-Hydroxypropanoate. 3-Hydroxypropanoate + CoA <=> 3-Hydroxypropionyl-CoA + H2O (R03158, EC 3.1.2.4). Catalysed by 3-hydroxyisobutyryl-CoA hydrolase: HIBCH (102063417).
Step 4: 3-Hydroxypropanoate <=> 3-Oxopropanoate. Reaction R01608. No gene is listed for this step.
Step 5: 3-Oxopropanoate <=> Acetyl-CoA. 3-Oxopropanoate + CoA + NAD+ <=> Acetyl-CoA + CO2 + NADH + H+ (R00705, EC 1.2.1.18, 1.2.1.27). Catalysed by malonate-semialdehyde dehydrogenase (acetylating) / methylmalonate-semialdehyde dehydrogenase: ALDH6A1 (102070929). Alternatively: 3-Oxopropanoate + CoA + NADP+ <=> Acetyl-CoA + CO2 + NADPH + H+ (R00706, EC 1.2.1.18). Catalysed by malonate-semialdehyde dehydrogenase (acetylating) / methylmalonate-semialdehyde dehydrogenase: ALDH6A1.

[Reaction sequence 84 (genes listed for only part of it)]
Step 1: D-Ribulose 1,5-bisphosphate <=> 2-Phosphoglycolate + 3-Phospho-D-glycerate. Reaction R03140. No gene is listed for this step.
Step 2: 2-Phosphoglycolate <=> Glycolate. Reaction R01334. No gene is listed for this step.
Step 3: Glycolate + Oxygen <=> Glyoxylate + Hydrogen peroxide (R00475, EC 1.1.3.15). Catalysed by (S)-2-hydroxy-acid oxidase: HAO2 (102062700), HAO1 (102069583).
Step 4: Hydrogen peroxide => Oxygen. 2 Hydrogen peroxide <=> Oxygen + 2 H2O (R00009, EC 1.11.1.6). Catalysed by catalase: CAT (102066385).
Step 5: From the product of step 3: Glyoxylate + L-Glutamate <=> 2-Oxoglutarate + Glycine. Glycine + 2-Oxoglutarate <=> Glyoxylate + L-Glutamate (R00372, EC 2.6.1.44). Catalysed by alanine-glyoxylate transaminase / (R)-3-amino-2-methylpropionate-pyruvate transaminase: AGXT2 (102070123); alanine-glyoxylate transaminase / serine-glyoxylate transaminase / serine-pyruvate transaminase: AGXT (102067486).
* Alternative to step 5: Glyoxylate <=> Glycine. L-Alanine + Glyoxylate <=> Pyruvate + Glycine (R00369, EC 2.6.1.44). Catalysed by alanine-glyoxylate transaminase / (R)-3-amino-2-methylpropionate-pyruvate transaminase: AGXT2; alanine-glyoxylate transaminase / serine-glyoxylate transaminase / serine-pyruvate transaminase: AGXT.
Step 6: Glycine <=> L-Serine. Reaction R00945 (SHMT1), as in step 1 of reaction sequence 25.
Step 7: L-Serine + Glyoxylate <=> Hydroxypyruvate + Glycine (R00588, EC 2.6.1.45). Catalysed by alanine-glyoxylate transaminase / serine-glyoxylate transaminase / serine-pyruvate transaminase: AGXT.
Step 8: Hydroxypyruvate <=> D-Glycerate. Reaction R01388 or R01392. No gene is listed for this step.
Step 9: D-Glycerate <=> 3-Phospho-D-glycerate. Reaction R01514. No gene is listed for this step.
Step 10: From the product of step 7: Glycine <=> Ammonia. Reaction R01221 (GLDC, DLD, AMT, GCSH), as in step 4 of reaction sequence 35.

[Reaction sequence 85 (genes listed for only part of it)]
Step 1: Pregnenolone <=> 17alpha-Hydroxypregnenolone. Reaction R03783 (CYP17A1), as in step 1 of reaction sequence 16.
Step 2: 17alpha-Hydroxypregnenolone <=> 17alpha-Hydroxyprogesterone. 17alpha-Hydroxypregnenolone + NAD+ <=> 17alpha-Hydroxyprogesterone + NADH + H+ (R03327, EC 1.1.1.145, 5.3.3.1). Catalysed by 3beta-hydroxy-Delta5-steroid dehydrogenase / steroid Delta-isomerase: 102062520.
Step 3: 17alpha-Hydroxyprogesterone <=> 5alpha-Pregnan-17alpha-ol-3,20-dione. 5alpha-Pregnan-17alpha-ol-3,20-dione + NADP+ <=> 17alpha-Hydroxyprogesterone + NADPH + H+ (R13215, EC 1.3.1.22). Catalysed by 3-oxo-5-alpha-steroid 4-dehydrogenase 1: SRD5A1.
Step 4: 5alpha-Pregnan-17alpha-ol-3,20-dione <=> 5alpha-Pregnane-3alpha,17alpha-diol-20-one. Reaction R13216 or R13217. No gene is listed for this step.
Step 5: 5alpha-Pregnane-3alpha,17alpha-diol-20-one <=> Androsterone. 5alpha-Pregnane-3alpha,17alpha-diol-20-one + [Reduced NADPH---hemoprotein reductase] + Oxygen <=> Androsterone + Acetate + [Oxidized NADPH---hemoprotein reductase] + H2O (R13218, EC 1.14.14.32). Catalysed by steroid 17alpha-monooxygenase / 17alpha-hydroxyprogesterone deacetylase: CYP17A1.
Step 6: Androsterone <=> Androstan-3alpha,17beta-diol. Androstan-3alpha,17beta-diol + NAD+ <=> Androsterone + NADH + H+ (R13039, EC 1.1.1.-). Catalysed by hydroxysteroid 17beta dehydrogenase 11: 102070769. Alternatively: Androsterone + NADPH + H+ <=> Androstan-3alpha,17beta-diol + NADP+ (R13219, EC 1.1.1.64). Catalysed by testosterone 17beta-dehydrogenase (NADP+): HSD17B3.
Step 7: Androstan-3alpha,17beta-diol <=> Dihydrotestosterone. Reaction R04330 or R08963. No gene is listed for this step.

[Reaction sequence 86 (genes listed for only part of it)]
Step 1: [Protein]-L-serine + UDP-N-acetyl-D-galactosamine <=> Tn antigen. UDP-N-acetyl-D-galactosamine + [Protein]-L-serine <=> UDP + Tn antigen (R05907, EC 2.4.1.41). Catalysed by polypeptide N-acetylgalactosaminyltransferase: GALNT3 (102060858), GALNT15 (102060909), GALNT6 (102062038), GALNT4 (102062098), GALNT16 (102062507), GALNT12 (102063647), GALNT10 (102065153), GALNT17 (102065428), GALNT11 (102067169), GALNT14 (102067192), GALNTL6 (102069404), GALNT7 (102069690), GALNT18 (102070959), GALNT9 (102072536), GALNT1 (102074031), GALNT2 (102075309), 106630519.
Step 2: Tn antigen <=> Thomsen-Friedenreich antigen. UDP-D-galactose + Tn antigen <=> UDP + Thomsen-Friedenreich antigen (R05908, EC 2.4.1.122). Catalysed by glycoprotein-N-acetylgalactosamine 3-beta-galactosyltransferase: C1GALT1 (102072233); C1GALT1-specific chaperone 1: C1GALT1C1 (102071999).
Step 3: Thomsen-Friedenreich antigen <=> (Gal)1 (GalNAc)1 (GlcNAc)1 (Ser/Thr)1. UDP-N-acetyl-D-glucosamine + Thomsen-Friedenreich antigen <=> UDP + G00025 (R05912, EC 2.4.1.102). Catalysed by beta-1,3-galactosyl-O-glycosyl-glycoprotein beta-1,6-N-acetylglucosaminyltransferase: GCNT1 (102074966); N-acetylglucosaminyltransferase 3, mucin type: GCNT3 (102071710); beta-1,6-N-acetylglucosaminyltransferase 4: GCNT4 (102069890).
Step 4: From the product of step 1: Tn antigen <=> (GalNAc)1 (GlcNAc)1 (Ser/Thr)1. Reaction R05909. No gene is listed for this step.
Step 5: (GalNAc)1 (GlcNAc)1 (Ser/Thr)1 <=> (GalNAc)1 (GlcNAc)2 (Ser/Thr)1. UDP-N-acetyl-D-glucosamine + G00028 <=> UDP + G00029 (R05915, EC 2.4.1.148). Catalysed by N-acetylglucosaminyltransferase 3, mucin type: GCNT3.
Step 6: From the product of step 1: Tn antigen <=> (GalNAc)1 (GlcNAc)1 (Ser/Thr)1. UDP-N-acetyl-D-glucosamine + Tn antigen <=> UDP + G00031 (R05910, EC 2.4.1.102). Catalysed by beta-1,3-galactosyl-O-glycosyl-glycoprotein beta-1,6-N-acetylglucosaminyltransferase: GCNT1.

[Reaction sequence 87 (genes listed for only part of it)]
Step 1: Acetyl-CoA <=> Acetoacetyl-CoA. Reaction R00238 (ACAT2, ACAT1, ACAA2, HADHB, ACAA1), as in step 28 of reaction sequence 2.
Step 2: Acetoacetyl-CoA + Acetyl-CoA <=> (S)-3-Hydroxy-3-methylglutaryl-CoA. (S)-3-Hydroxy-3-methylglutaryl-CoA + CoA <=> Acetyl-CoA + H2O + Acetoacetyl-CoA (R01978, EC 2.3.3.10). Catalysed by hydroxymethylglutaryl-CoA synthase: HMGCS2 (102072611), HMGCS1 (102074904).
Step 3: (S)-3-Hydroxy-3-methylglutaryl-CoA <=> (R)-Mevalonate. (R)-Mevalonate + CoA + 2 NADP+ <=> (S)-3-Hydroxy-3-methylglutaryl-CoA + 2 NADPH + 2 H+ (R02082, EC 1.1.1.34). Catalysed by hydroxymethylglutaryl-CoA reductase (NADPH): HMGCR (102070063).
Step 4: (R)-Mevalonate <=> (R)-5-Phosphomevalonate. ATP + (R)-Mevalonate <=> ADP + (R)-5-Phosphomevalonate (R02245, EC 2.7.1.36). Catalysed by mevalonate kinase: MVK (102068177).
Step 5: (R)-5-Phosphomevalonate <=> (R)-5-Diphosphomevalonate. Reaction R03245. No gene is listed for this step.
Step 6: (R)-5-Diphosphomevalonate <=> Isopentenyl diphosphate. Reaction R01121. No gene is listed for this step.
Step 7: Isopentenyl diphosphate <=> Dimethylallyl diphosphate (R01123, EC 5.3.3.2). Catalysed by isopentenyl-diphosphate Delta-isomerase: IDI1 (102062216).

[Reaction sequence 88 (genes listed for only part of it)]
Step 1: Progesterone <=> 17alpha-Hydroxyprogesterone. Progesterone + [Reduced NADPH---hemoprotein reductase] + Oxygen <=> 17alpha-Hydroxyprogesterone + [Oxidized NADPH---hemoprotein reductase] + H2O (R02211, EC 1.14.14.19). Catalysed by steroid 17alpha-monooxygenase / 17alpha-hydroxyprogesterone deacetylase: CYP17A1.
Step 2: 17alpha-Hydroxyprogesterone <=> 11-Deoxycortisol. 17alpha-Hydroxyprogesterone + [Reduced NADPH---hemoprotein reductase] + Oxygen <=> 11-Deoxycortisol + [Oxidized NADPH---hemoprotein reductase] + H2O (R03326, EC 1.14.14.16). Catalysed by steroid 21-monooxygenase: CYP21A2 (102061240).
Step 3: 11-Deoxycortisol <=> Cortisol. Reaction R02843. No gene is listed for this step.
Step 4: Cortisol <=> Cortisone. Cortisol + NAD+ <=> Cortisone + NADH + H+ (R02834, EC 1.1.1.-). Catalysed by corticosteroid 11-beta-dehydrogenase isozyme 2: HSD11B2 (102069420). Alternatively: Cortisol + NADP+ <=> Cortisone + NADPH + H+ (R02836, EC 1.1.1.146). Catalysed by corticosteroid 11-beta-dehydrogenase isozyme 1: 102061343, 102061510, HSD11B1L (102071375).

[Reaction sequence 89 (genes listed for only part of it)]
Step 1: L-Tyrosine <=> 3,4-Dihydroxy-L-phenylalanine. L-Tyrosine + Oxygen <=> 3,4-Dihydroxy-L-phenylalanine + H2O (R00731, EC 1.14.18.1). Catalysed by tyrosinase: TYR (102073575). Alternatively: Tetrahydrobiopterin + L-Tyrosine + Oxygen <=> 3,4-Dihydroxy-L-phenylalanine + Dihydrobiopterin + H2O (R01815, EC 1.14.16.2). Catalysed by tyrosine 3-monooxygenase: 102071696, TH (102072945).
Step 2: 3,4-Dihydroxy-L-phenylalanine <=> Dopamine. 3,4-Dihydroxy-L-phenylalanine <=> Dopamine + CO2 (R02080, EC 4.1.1.28). Catalysed by aromatic-L-amino-acid/L-tryptophan decarboxylase: DDC (102069051).
Step 3: Dopamine <=> L-Noradrenaline. Dopamine + 2 Ascorbate + Oxygen <=> L-Noradrenaline + 2 Monodehydroascorbate + H2O (R02535, EC 1.14.17.1). Catalysed by dopamine beta-monooxygenase: DBH (102067155).
Step 4: L-Noradrenaline <=> L-Adrenaline. Reaction R02533. No gene is listed for this step.

[Reaction sequence 90 (genes listed for only part of it)]
Step 1: Betaine <=> N,N-Dimethylglycine. Reaction R13016. No gene is listed for this step.
Step 2: N,N-Dimethylglycine <=> Sarcosine. Reaction R01565 (DMGDH), as in step 2 of reaction sequence 60.
Step 3: Sarcosine <=> Glycine. Sarcosine + H2O + Oxygen <=> Glycine + Formaldehyde + Hydrogen peroxide (R00610, EC 1.5.3.1). Catalysed by sarcosine oxidase / L-pipecolate oxidase: PIPOX (102066266).
Step 4: Glycine <=> L-Serine. Reaction R00945 (SHMT1), as in step 1 of reaction sequence 25.
Step 5: L-Serine <=> Pyruvate. L-Serine <=> Pyruvate + Ammonia (R00220, EC 4.3.1.19). Catalysed by threonine dehydratase: 102072577.

[Reaction sequence 91]
Step 1: Dimethylallyl diphosphate + Isopentenyl diphosphate <=> Geranyl diphosphate. Dimethylallyl diphosphate + Isopentenyl diphosphate <=> Diphosphate + Geranyl diphosphate (R01658, EC 2.5.1.1). Catalysed by geranylgeranyl diphosphate synthase, type III: GGPS1 (102067478).
Step 2: Geranyl diphosphate + Isopentenyl diphosphate <=> trans,trans-Farnesyl diphosphate. Geranyl diphosphate + Isopentenyl diphosphate <=> Diphosphate + trans,trans-Farnesyl diphosphate (R02003, EC 2.5.1.10). Catalysed by geranylgeranyl diphosphate synthase, type III: GGPS1.
Step 3: trans,trans-Farnesyl diphosphate + Isopentenyl diphosphate <=> Geranylgeranyl diphosphate. trans,trans-Farnesyl diphosphate + Isopentenyl diphosphate <=> Diphosphate + Geranylgeranyl diphosphate (R02061, EC 2.5.1.29). Catalysed by geranylgeranyl diphosphate synthase, type III: GGPS1.

[Reaction sequence 92 (genes listed for only part of it)]
Step 1: 1D-myo-Inositol 1,3,4,5-tetrakisphosphate <=> 1D-myo-Inositol 1,3,4-trisphosphate. 1D-myo-Inositol 1,3,4,5-tetrakisphosphate + H2O <=> 1D-myo-Inositol 1,3,4-trisphosphate + Orthophosphate (R03430, EC 3.1.3.56). Catalysed by inositol polyphosphate 5-phosphatase INPP5A: INPP5A (102066323); inositol polyphosphate 5-phosphatase INPP5J/K: INPP5K (102060768), INPP5J (102070486).
Step 2: 1D-myo-Inositol 1,3,4-trisphosphate <=> D-myo-Inositol 3,4-bisphosphate. Reaction R03427. No gene is listed for this step.
Step 3: D-myo-Inositol 3,4-bisphosphate <=> 1D-myo-Inositol 3-phosphate. D-myo-Inositol 3,4-bisphosphate + H2O <=> 1D-myo-Inositol 3-phosphate + Orthophosphate (R04372, EC 3.1.3.66). Catalysed by inositol polyphosphate-4-phosphatase: INPP4B (102062539), INPP4A (102074714).
Step 4: 1D-myo-Inositol 3-phosphate <=> myo-Inositol. 1D-myo-Inositol 3-phosphate + H2O <=> myo-Inositol + Orthophosphate (R01187, EC 3.1.3.25). Catalysed by myo-inositol-1(or 4)-monophosphatase: IMPA2 (102071703), IMPA1 (102074134).

[Reaction sequence 93 (genes listed for only part of it)]
Step 1: [Protein]-L-serine <=> (Xyl)1 (Ser)1. UDP-D-xylose + [Protein]-L-serine <=> UDP + G00154 (R05925, EC 2.4.2.26). Catalysed by protein xylosyltransferase: XYLT2 (102066687), XYLT1 (102074225).
Step 2: (Xyl)1 (Ser)1 <=> (Gal)1 (Xyl)1 (Ser)1. UDP-D-galactose + G00154 <=> UDP + G00155 (R05926, EC 2.4.1.133). Catalysed by xylosylprotein 4-beta-galactosyltransferase: B4GALT7 (102064765).
Step 3: (Gal)1 (Xyl)1 (Ser)1 <=> (Gal)2 (Xyl)1 (Ser)1. UDP-D-galactose + G00155 <=> UDP + G00156 (R05927, EC 2.4.1.134). Catalysed by galactosylxylosylprotein 3-beta-galactosyltransferase: B3GALT6 (102062738).
Step 4: (Gal)2 (Xyl)1 (Ser)1 <=> (Gal)2 (GlcA)1 (Xyl)1 (Ser)1. Reaction R05928. No gene is listed for this step.

[Reaction sequence 94 (genes listed for only part of it)]
Step 1: L-Tryptophan <=> 5-Hydroxy-L-tryptophan. Tetrahydrobiopterin + L-Tryptophan + Oxygen <=> 5-Hydroxy-L-tryptophan + Dihydrobiopterin + H2O (R01814, EC 1.14.16.4). Catalysed by tryptophan 5-monooxygenase: TPH1 (102063944), TPH2 (102067699).
Step 2: 5-Hydroxy-L-tryptophan <=> Serotonin. 5-Hydroxy-L-tryptophan <=> Serotonin + CO2 (R02701, EC 4.1.1.28). Catalysed by aromatic-L-amino-acid/L-tryptophan decarboxylase: DDC.
Step 3: Serotonin <=> N-Acetylserotonin. Reaction R02911. No gene is listed for this step.
Step 4: N-Acetylserotonin <=> Melatonin. S-Adenosyl-L-methionine + N-Acetylserotonin <=> S-Adenosyl-L-homocysteine + Melatonin (R03130, EC 2.1.1.4). Catalysed by acetylserotonin O-methyltransferase: ASMT (102068772).

[Reaction sequence 95 (genes listed for only part of it)]
Step 1: Octanoyl-[acp] <=> [Lipoyl-carrier protein E2]-N6-octanoyl-L-lysine. Octanoyl-[acp] + Lipoyl-carrier protein E2 <=> [Lipoyl-carrier protein E2]-N6-octanoyl-L-lysine + Acyl-carrier protein (R12427, EC 2.3.1.181). Catalysed by lipoyltransferase 1: LIPT1 (102061042).
Step 2: [Lipoyl-carrier protein E2]-N6-octanoyl-L-lysine <=> Enzyme N6-(dihydrolipoyl)lysine. [Lipoyl-carrier protein E2]-N6-octanoyl-L-lysine + [Fe-S] cluster scaffold protein carrying a [4Fe-4S]2+ cluster + 2 S-Adenosyl-L-methionine + 2 Reduced [2Fe-2S] ferredoxin + 8 H+ <=> Enzyme N6-(dihydrolipoyl)lysine + [Fe-S] cluster scaffold protein + 2 Hydrogen sulfide + 4 Fe2+ + 2 L-Methionine + 2 5'-Deoxyadenosine + 2 Oxidized [2Fe-2S] ferredoxin (R12423, EC 2.8.1.8). Catalysed by lipoyl synthase: LIAS (102065779).
Step 3: From the substrate of step 1: Octanoyl-[acp] <=> [Glycine cleavage system H]-N6-octanoyl-L-lysine. Reaction R12428. No gene is listed for this step.
Step 4: [Glycine cleavage system H]-N6-octanoyl-L-lysine <=> Dihydrolipoylprotein. [Glycine cleavage system H]-N6-octanoyl-L-lysine + [Fe-S] cluster scaffold protein carrying a [4Fe-4S]2+ cluster + 2 S-Adenosyl-L-methionine + 2 Reduced [2Fe-2S] ferredoxin + 8 H+ <=> Dihydrolipoylprotein + [Fe-S] cluster scaffold protein + 2 Hydrogen sulfide + 4 Fe2+ + 2 L-Methionine + 2 5'-Deoxyadenosine + 2 Oxidized [2Fe-2S] ferredoxin (R12424, EC 2.8.1.8). Catalysed by lipoyl synthase: LIAS.

[Reaction sequence 96 (genes listed for only part of it)]
Step 1: C22970 <=> C22971. C22970 + H2O <=> C22971 + Hexadecanoic acid (R13398, EC 3.-.-.-). Catalysed by GPI inositol-deacylase: PGAP1 (102069362).
Step 2: C22971 <=> C22963. C22971 + H2O <=> C22963 + Ethanolamine phosphate (R13399, EC 3.1.-.-). Catalysed by ethanolamine phosphate phosphodiesterase: MPPE1 (102065582).
Step 3: C22963 <=> C22964. Reaction R13394. No gene is listed for this step.
Step 4: C22964 <=> C22965. C22964 + Stearoyl-CoA <=> C22965 + CoA (R13396, EC 2.3.1.-). Catalysed by post-GPI attachment to proteins factor 2: PGAP2 (102072168), 113460797.

[Reaction sequence 97 (genes listed for only part of it)]
Step 1: Cholic acid <=> Choloyl-CoA. Reaction R02794. No gene is listed for this step.
Step 2: Choloyl-CoA <=> Taurocholate. Choloyl-CoA + Taurine <=> CoA + Taurocholate (R03720, EC 2.3.1.65). Catalysed by bile acid-CoA:amino acid N-acyltransferase: 102062391.
Step 3: From the product of step 1: Choloyl-CoA <=> Glycocholate. Choloyl-CoA + Glycine <=> CoA + Glycocholate (R03718, EC 2.3.1.65). Catalysed by bile acid-CoA:amino acid N-acyltransferase: 102062391.

[Reaction sequence 98 (genes listed for only part of it)]
Step 1: Phosphatidate <=> CDP-diacylglycerol. CTP + Phosphatidate <=> Diphosphate + CDP-diacylglycerol (R01799, EC 2.7.7.41). Catalysed by phosphatidate cytidylyltransferase: CDS1 (102067009), CDS2 (102073267).
Step 2: CDP-diacylglycerol <=> Phosphatidylserine. Reaction R01800. No gene is listed for this step.
Step 3: Phosphatidylserine <=> Phosphatidylethanolamine. Phosphatidylserine <=> Phosphatidylethanolamine + CO2 (R02055, EC 4.1.1.65). Catalysed by phosphatidylserine decarboxylase: PISD (102071719).

[Further reactions]
* Obtusifoliol <=> 4alpha-Methyl-5alpha-ergosta-8,14,24(28)-trien-3beta-ol. Obtusifoliol + 3 [Reduced NADPH---hemoprotein reductase] + 3 Oxygen <=> 4alpha-Methyl-5alpha-ergosta-8,14,24(28)-trien-3beta-ol + Formate + 3 [Oxidized NADPH---hemoprotein reductase] + 4 H2O (R05731, EC 1.14.14.154). Catalysed by sterol 14alpha-demethylase: CYP51A1.
* Delta7-Avenasterol <=> 5-Dehydroavenasterol. Delta7-Avenasterol + 2 Ferrocytochrome b5 + Oxygen + 2 H+ <=> 5-Dehydroavenasterol + 2 Ferricytochrome b5 + 2 H2O (R07486, EC 1.14.19.20). Catalysed by Delta7-sterol 5-desaturase: SC5D.
* 5-Dehydroavenasterol <=> Isofucosterol (R07487, EC 1.3.1.21). Catalysed by 7-dehydrocholesterol reductase: DHCR7.
* Isofucosterol <=> beta-Sitosterol. Isofucosterol + NADPH + H+ <=> beta-Sitosterol + NADP+ (R07488, EC 1.3.1.-). Catalysed by Delta24-sterol reductase: DHCR24.
* Episterol <=> 5-Dehydroepisterol. Episterol + 2 Ferrocytochrome b5 + Oxygen + 2 H+ <=> 5-Dehydroepisterol + 2 Ferricytochrome b5 + 2 H2O (R07491, EC 1.14.19.20). Catalysed by Delta7-sterol 5-desaturase: SC5D.
* 5-Dehydroepisterol <=> 24-Methylenecholesterol (R07492, EC 1.3.1.21). Catalysed by 7-dehydrocholesterol reductase: DHCR7.
* 24-Methylenecholesterol <=> Campesterol. 24-Methylenecholesterol + NADPH + H+ <=> Campesterol + NADP+ (R07493, EC 1.3.1.-). Catalysed by Delta24-sterol reductase: DHCR24.
* (3S)-Citramalyl-CoA <=> Acetyl-CoA + Pyruvate (R00237, EC 4.1.3.25). Catalysed by (S)-citramalyl-CoA lyase: CLYBL (102073122).
* OPC8-CoA <=> trans-2-Enoyl-OPC8-CoA. OPC8-CoA + FAD <=> trans-2-Enoyl-OPC8-CoA + FADH2 (R07888, EC 1.3.3.6). Catalysed by acyl-CoA oxidase: ACOX1, ACOX3.
* 3-Oxo-OPC8-CoA <=> OPC6-CoA. OPC6-CoA + Acetyl-CoA <=> CoA + 3-Oxo-OPC8-CoA (R07891, EC 2.3.1.16). Catalysed by acetyl-CoA acyltransferase 1: ACAA1.
* OPC6-CoA <=> trans-2-Enoyl-OPC6-CoA. OPC6-CoA + FAD <=> trans-2-Enoyl-OPC6-CoA + FADH2 (R07892, EC 1.3.3.6). Catalysed by acyl-CoA oxidase: ACOX1, ACOX3.
* 3-Oxo-OPC6-CoA <=> OPC4-CoA. OPC4-CoA + Acetyl-CoA <=> CoA + 3-Oxo-OPC6-CoA (R07895, EC 2.3.1.16). Catalysed by acetyl-CoA acyltransferase 1: ACAA1.
* OPC4-CoA <=> trans-2-Enoyl-OPC4-CoA. OPC4-CoA + FAD <=> trans-2-Enoyl-OPC4-CoA + FADH2 (R07896, EC 1.3.3.6). Catalysed by acyl-CoA oxidase: ACOX1, ACOX3.
* 3-Oxo-OPC4-CoA <=> (+)-7-Isojasmonic acid CoA. (+)-7-Isojasmonic acid CoA + Acetyl-CoA <=> CoA + 3-Oxo-OPC4-CoA (R07899, EC 2.3.1.16). Catalysed by acetyl-CoA acyltransferase 1: ACAA1.
* Citrate <=> Acetyl-CoA. ATP + Citrate + CoA <=> ADP + Orthophosphate + Acetyl-CoA + Oxaloacetate (R00352, EC 2.3.3.8). Catalysed by ATP citrate (pro-S)-lyase: ACLY (102067752).
* (2S)-Ethylmalonyl-CoA <=> (2R)-Ethylmalonyl-CoA (R09979, EC 5.1.99.1). Catalysed by methylmalonyl-CoA/ethylmalonyl-CoA epimerase: MCEE.
* 2-Oxoglutarate <=> L-Glutamate. L-Glutamate + NADP+ + H2O <=> 2-Oxoglutarate + Ammonia + NADPH + H+ (R00248, EC 1.4.1.3). Catalysed by glutamate dehydrogenase (NAD(P)+): GLUD1 (102074141).
* D-Erythrose 4-phosphate + Glycerone phosphate <=> Sedoheptulose 1,7-bisphosphate. Sedoheptulose 1,7-bisphosphate <=> Glycerone phosphate + D-Erythrose 4-phosphate (R01829, EC 4.1.2.13). Catalysed by fructose-bisphosphate aldolase, class I: ALDOB, ALDOC.
* 3-Methyl-2-oxobutanoic acid <=> L-Valine. L-Valine + 2-Oxoglutarate <=> 3-Methyl-2-oxobutanoic acid + L-Glutamate (R01214, EC 2.6.1.42). Catalysed by branched-chain amino acid aminotransferase: BCAT1.
* (S)-3-Methyl-2-oxopentanoic acid <=> L-Isoleucine. L-Isoleucine + 2-Oxoglutarate <=> (S)-3-Methyl-2-oxopentanoic acid + L-Glutamate (R02199, EC 2.6.1.42). Catalysed by branched-chain amino acid aminotransferase: BCAT1.

The pathway described above: Metabolic pathways - Zonotrichia albicollis (white-throated sparrow)
KEGG pathway zab01100
